One subsystem of AGORA 1.03 Enterobacter aerogenes KCTC 2190, a genome-scale metabolic model of Enterobacter aerogenes KCTC 2190: 13 reactions and 12 genes.

- 5-hydroxy-L-tryptophan + proton -> carbon dioxide + serotonin(1+) in the cytosol. 5-Hydroxy-L-Tryptophan Decarboxy-Lyase (EC 4.1.1.28), encoded by g.55.peg.54.
- 5-hydroxykynurenine + proton -> 5-Hydroxykynurenamine + carbon dioxide in the cytosol. 5-Hydroxykynurenamine Decarboxy-Lyase (EC 4.1.1.28), encoded by g.55.peg.54.
- 2 Acetyl-CoA <-> Acetoacetyl-CoA + Coenzyme A in the cytosol. Acetyl Coenzyme A C-Acetyltransferase (EC 2.3.1.9), encoded by (g.55.peg.2466 or g.55.peg.4135 or g.55.peg.529) or (g.55.peg.529 or g.55.peg.4135 or g.55.peg.3825 or g.55.peg.2466 or g.55.peg.2502).
- chorismate + L-glutamine -> anthranilate + L-glutamate(1-) + proton + pyruvate in the cytosol. anthranilate synthase (EC 4.1.3.27), encoded by 1028307.3.peg.4263 or 1028307.3.peg.4264.
- anthranilate + 5-Phospho-alpha-D-ribose 1-diphosphate -> Diphosphate + N-(5-Phospho-D-ribosyl)anthranilate in the cytosol. anthranilate phosphoribosyltransferase (EC 2.4.2.18), encoded by 1028307.3.peg.4264.
- N-(5-Phospho-D-ribosyl)anthranilate <-> 1-(2-Carboxyphenylamino)-1-deoxy-D-ribulose 5-phosphate in the cytosol. phosphoribosylanthranilate isomerase (EC 5.3.1.24), encoded by 1028307.3.peg.4265.
- 1-(2-Carboxyphenylamino)-1-deoxy-D-ribulose 5-phosphate + proton -> C-(3-Indolyl)-glycerol 3-phosphate + carbon dioxide + Water in the cytosol. indole-3-glycerol-phosphate synthase (EC 4.1.1.48), encoded by 1028307.3.peg.4265.
- C-(3-Indolyl)-glycerol 3-phosphate + L-serine -> Glyceraldehyde 3-phosphate + Water + L-tryptophan in the cytosol. tryptophan synthase (indoleglycerol phosphate) (EC 4.2.1.20), encoded by 1028307.3.peg.4266 or 1028307.3.peg.4267.
- proton + L-tryptophan -> carbon dioxide + tryptaminium in the cytosol. L-Tryptophan Decarboxy-Lyase (EC 4.1.1.28), encoded by g.55.peg.54.
- 2-Oxoglutarate + L-tryptophan <-> L-glutamate(1-) + Indolepyruvate in the cytosol. tryptophan transaminase (EC 2.6.1.27), encoded by 1028307.3.peg.4633.
- C-(3-Indolyl)-glycerol 3-phosphate -> Glyceraldehyde 3-phosphate + Indole in the cytosol. tryptophan synthase (indoleglycerol phosphate) (EC 4.1.2.8, 4.2.1.20), encoded by 1028307.3.peg.4266 or 1028307.3.peg.4267.
- Indole + L-serine -> Water + L-tryptophan in the cytosol. tryptophan synthase (indole) (EC 4.2.1.122, 4.2.1.20), encoded by 1028307.3.peg.4266 or 1028307.3.peg.4267.
- chorismate + Ammonium -> anthranilate + Water + proton + pyruvate in the cytosol. anthranilate synthase 2 (EC 4.1.3.27), encoded by 1028307.3.peg.4263 or 1028307.3.peg.4264.

Subsystem: Tryptophan metabolism